Path2Models BMID000000141454: Sphingolipid metabolism
Organism: Kitasatospora setae (strain ATCC 33774 / DSM 43861 / JCM 3304 / KCC A-0304 / NBRC 14216 / KM-6054)
4 reactions and 5 genes.
The model assigns no subsystems; reactions are grouped by the KEGG pathway of their KEGG reaction, so a group may be only a fragment of its pathway. Arrows are two-way because the pipeline did not curate directions.

reaction | equation | compartment | EC | gene rule | PMID
Digalactosylceramide galactohydrolase | H2O + lactosyl-N-acylsphingosine <-> D-galactosyl-N-acylsphingosine + D-galactopyranose | intracellular | 3.2.1.22 | KSE_06230 or KSE_08070 or KSE_67070 | -
Sulfatide sulfohydrolase | 2 H(+) + D-galactosyl-N-acylsphingosine + sulfate <-> galactosylceramide sulfate + H2O | intracellular | 3.1.6.1, 3.1.6.8 | KSE_70840 | -
D-Glucosyl-N-acylsphingosine glucohydrolase | H2O + beta-D-glucosyl-(1<->1)-ceramide <-> N-acylsphingosine + D-glucopyranose | intracellular | 3.2.1.45, 3.2.1.62 | KSE_67260 | -
UDP-glucose:N-acylsphingosine D-glucosyltransferase | H(+) + UDP + beta-D-glucosyl-(1<->1)-ceramide <-> N-acylsphingosine + UDP-D-glucose(2-) | intracellular | 2.4.1.80 | KSE_67260 | -